Pathway: Metabolic pathways - Phytohabitans flavus (part 1 of 9)
KEGG pathway pfla01100
Organism: Phytohabitans flavus (Prokaryotes > Bacteria > Actinomycetota > Phytohabitans)
Derived from the reference map by orthology, which does not show that the pathway is active here.
Class: Pathway map

## Citrate cycle (TCA cycle, Krebs cycle) (module M00009, complete in this genome)
(1) Acetyl-CoA + Oxaloacetate <=> Citrate. Citrate + CoA <=> Acetyl-CoA + H2O + Oxaloacetate (R00351, EC 2.3.3.1). Catalysed by citrate synthase: gltA (Pflav_036850), Pflav_075560.
(2) Citrate <=> Isocitrate. Citrate <=> cis-Aconitate + H2O (R01325, EC 4.2.1.3). Catalysed by aconitate hydratase: acnA (Pflav_049320). Then: Isocitrate <=> cis-Aconitate + H2O (R01900, EC 4.2.1.3). Catalysed by aconitate hydratase: acnA. Alternatively: Citrate <=> Isocitrate (R01324, EC 4.2.1.3). Catalysed by aconitate hydratase: acnA.
(3) Isocitrate <=> 2-Oxoglutarate. Isocitrate + NADP+ <=> Oxalosuccinate + NADPH + H+ (R01899, EC 1.1.1.42). Catalysed by isocitrate dehydrogenase: icd (Pflav_079150). Then: Oxalosuccinate <=> 2-Oxoglutarate + CO2 (R00268, EC 1.1.1.42). Catalysed by isocitrate dehydrogenase: icd. Alternatively: Isocitrate + NADP+ <=> 2-Oxoglutarate + CO2 + NADPH + H+ (R00267, EC 1.1.1.42). Catalysed by isocitrate dehydrogenase: icd.
(4) 2-Oxoglutarate + Enzyme N6-(lipoyl)lysine => [Dihydrolipoyllysine-residue succinyltransferase] S-succinyldihydrolipoyllysine. 2-Oxoglutarate + Thiamin diphosphate <=> 3-Carboxy-1-hydroxypropyl-ThPP + CO2 (R00621, EC 1.2.4.2). Catalysed by multifunctional 2-oxoglutarate metabolism enzyme: kgd (Pflav_081390). Then: 3-Carboxy-1-hydroxypropyl-ThPP + Enzyme N6-(lipoyl)lysine <=> [Dihydrolipoyllysine-residue succinyltransferase] S-succinyldihydrolipoyllysine + Thiamin diphosphate (R03316, EC 1.2.4.2). Catalysed by multifunctional 2-oxoglutarate metabolism enzyme: kgd. Alternatively: 2-Oxoglutarate + Enzyme N6-(lipoyl)lysine <=> [Dihydrolipoyllysine-residue succinyltransferase] S-succinyldihydrolipoyllysine + CO2 (R01700, EC 1.2.4.2). Catalysed by multifunctional 2-oxoglutarate metabolism enzyme: kgd.
(5) [Dihydrolipoyllysine-residue succinyltransferase] S-succinyldihydrolipoyllysine => Succinyl-CoA + Enzyme N6-(dihydrolipoyl)lysine. Succinyl-CoA + Enzyme N6-(dihydrolipoyl)lysine <=> CoA + [Dihydrolipoyllysine-residue succinyltransferase] S-succinyldihydrolipoyllysine (R02570, EC 2.3.1.61). Catalysed by multifunctional 2-oxoglutarate metabolism enzyme: kgd.
(6) Enzyme N6-(dihydrolipoyl)lysine <=> Enzyme N6-(lipoyl)lysine. Enzyme N6-(dihydrolipoyl)lysine + NAD+ <=> Enzyme N6-(lipoyl)lysine + NADH + H+ (R07618, EC 1.8.1.4). Catalysed by dihydrolipoyl dehydrogenase: pdhD_1 (Pflav_036690), pdhD_2 (Pflav_053760).
- Alternative to steps 4-5: 2-Oxoglutarate <=> Succinyl-CoA. 2 Reduced ferredoxin + Succinyl-CoA + CO2 + 2 H+ <=> 2 Oxidized ferredoxin + 2-Oxoglutarate + CoA (R01197, EC 1.2.7.11, 1.2.7.3). Catalysed by 2-oxoglutarate/2-oxoacid ferredoxin oxidoreductase subunit alpha: Pflav_065320; 2-oxoglutarate/2-oxoacid ferredoxin oxidoreductase subunit beta: Pflav_065330.
(7) Succinyl-CoA <=> Succinate. ATP + Succinate + CoA <=> ADP + Orthophosphate + Succinyl-CoA (R00405, EC 6.2.1.5). Catalysed by succinyl-CoA synthetase alpha subunit: sucD_1 (Pflav_032310), sucD_2 (Pflav_079040); succinyl-CoA synthetase beta subunit: sucC1 (Pflav_079030).
(8) Succinate <=> Fumarate. Quinone + Succinate <=> Hydroquinone + Fumarate (R02164, EC 1.3.5.1). Catalysed by succinate dehydrogenase flavoprotein subunit: sdhA_1 (Pflav_018400), sdhA_2 (Pflav_062990); succinate dehydrogenase iron-sulfur subunit: sdhB (Pflav_018390), Pflav_063000; succinate dehydrogenase cytochrome b subunit: sdhC (Pflav_018410).
(9) Fumarate <=> (S)-Malate. (S)-Malate <=> Fumarate + H2O (R01082, EC 4.2.1.2). Catalysed by fumarate hydratase, class I: Pflav_066980; fumarate hydratase subunit beta: Pflav_066970; fumarate hydratase, class II: fumC (Pflav_066940).
(10) (S)-Malate <=> Oxaloacetate. (S)-Malate + NAD+ <=> Oxaloacetate + NADH + H+ (R00342, EC 1.1.1.37). Catalysed by malate dehydrogenase: mdh (Pflav_079130).

## Pentose phosphate pathway (Pentose phosphate cycle) (module M00004, complete in this genome)
(1) beta-D-Glucose 6-phosphate <=> D-Glucono-1,5-lactone 6-phosphate. beta-D-Glucose 6-phosphate + NADP+ <=> D-Glucono-1,5-lactone 6-phosphate + NADPH + H+ (R02736, EC 1.1.1.363, 1.1.1.49). Catalysed by glucose-6-phosphate 1-dehydrogenase: zwf (Pflav_049920). Alternatively: beta-D-Glucose 6-phosphate + NAD+ <=> D-Glucono-1,5-lactone 6-phosphate + NADH + H+ (R10907, EC 1.1.1.363). Catalysed by glucose-6-phosphate 1-dehydrogenase: zwf.
(2) D-Glucono-1,5-lactone 6-phosphate <=> 6-Phospho-D-gluconate. D-Glucono-1,5-lactone 6-phosphate + H2O <=> 6-Phospho-D-gluconate (R02035, EC 3.1.1.31). Catalysed by 6-phosphogluconolactonase: Pflav_082860.
(3) 6-Phospho-D-gluconate <=> D-Ribulose 5-phosphate. 6-Phospho-D-gluconate + NADP+ <=> D-Ribulose 5-phosphate + CO2 + NADPH + H+ (R01528, EC 1.1.1.44). Catalysed by 6-phosphogluconate dehydrogenase: Pflav_069910, gnd (Pflav_082160). Alternatively: 6-Phospho-D-gluconate + NAD+ <=> D-Ribulose 5-phosphate + CO2 + NADH + H+ (R10221, EC 1.1.1.343). Catalysed by 6-phosphogluconate dehydrogenase: Pflav_069910, gnd.
(4) D-Ribulose 5-phosphate <=> D-Xylulose 5-phosphate (R01529, EC 5.1.3.1). Catalysed by ribulose-phosphate 3-epimerase: rpe (Pflav_007050).
(5) From the product of step 3: D-Ribulose 5-phosphate <=> D-Ribose 5-phosphate. D-Ribose 5-phosphate <=> D-Ribulose 5-phosphate (R01056, EC 5.3.1.6). Catalysed by ribose 5-phosphate isomerase B: Pflav_058660.
(6) D-Ribose 5-phosphate + D-Xylulose 5-phosphate <=> Sedoheptulose 7-phosphate + D-Glyceraldehyde 3-phosphate. Sedoheptulose 7-phosphate + D-Glyceraldehyde 3-phosphate <=> D-Ribose 5-phosphate + D-Xylulose 5-phosphate (R01641, EC 2.2.1.1). Catalysed by transketolase: Pflav_049880, Pflav_049890, Pflav_055910, Pflav_071230, Pflav_071240.
(7) Sedoheptulose 7-phosphate + D-Glyceraldehyde 3-phosphate <=> D-Erythrose 4-phosphate + D-Fructose 6-phosphate (R08575, EC 2.2.1.2). Catalysed by transaldolase: tal2 (Pflav_049900).
(8) D-Erythrose 4-phosphate + D-Xylulose 5-phosphate <=> D-Fructose 6-phosphate + D-Glyceraldehyde 3-phosphate. D-Fructose 6-phosphate + D-Glyceraldehyde 3-phosphate <=> D-Erythrose 4-phosphate + D-Xylulose 5-phosphate (R01067, EC 2.2.1.1). Catalysed by transketolase: Pflav_049880, Pflav_049890, Pflav_055910, Pflav_071230, Pflav_071240.
(9) D-Fructose 6-phosphate <=> alpha-D-Glucose 6-phosphate. alpha-D-Glucose 6-phosphate <=> D-Fructose 6-phosphate (R13199, EC 5.3.1.9). Catalysed by glucose-6-phosphate isomerase: pgi (Pflav_049910), pgi2 (Pflav_082470); glucose/mannose-6-phosphate isomerase: Pflav_061720.
(10) alpha-D-Glucose 6-phosphate <=> beta-D-Glucose 6-phosphate (R02739, EC 5.3.1.9). Catalysed by glucose-6-phosphate isomerase: pgi, pgi2; glucose/mannose-6-phosphate isomerase: Pflav_061720.

## Valine/isoleucine biosynthesis, pyruvate => valine / 2-oxobutanoate => isoleucine (module M00019, complete in this genome)
(1) Pyruvate <=> (S)-2-Acetolactate. (S)-2-Acetolactate + CO2 <=> 2 Pyruvate (R00226, EC 2.2.1.6). Catalysed by acetolactate synthase I/II/III large subunit: ilvB_1 (Pflav_021350), Pflav_043100, ilvB_3 (Pflav_052750), ilvB_4 (Pflav_085080); acetolactate synthase I/III small subunit: ilvH (Pflav_085090).
(2) (S)-2-Acetolactate <=> 3-Hydroxy-3-methyl-2-oxobutanoic acid (R05071, EC 1.1.1.86). Catalysed by ketol-acid reductoisomerase: ilvC (Pflav_085100).
(3) 3-Hydroxy-3-methyl-2-oxobutanoic acid => (R)-2,3-Dihydroxy-3-methylbutanoate. (R)-2,3-Dihydroxy-3-methylbutanoate + NADP+ <=> 3-Hydroxy-3-methyl-2-oxobutanoic acid + NADPH + H+ (R04440, EC 1.1.1.86). Catalysed by ketol-acid reductoisomerase: ilvC.
- Alternative to steps 2-3: (S)-2-Acetolactate => (R)-2,3-Dihydroxy-3-methylbutanoate. (R)-2,3-Dihydroxy-3-methylbutanoate + NADP+ <=> (S)-2-Acetolactate + NADPH + H+ (R04439, EC 1.1.1.86). Catalysed by ketol-acid reductoisomerase: ilvC.
(4) (R)-2,3-Dihydroxy-3-methylbutanoate <=> 3-Methyl-2-oxobutanoic acid. (R)-2,3-Dihydroxy-3-methylbutanoate <=> 3-Methyl-2-oxobutanoic acid + H2O (R04441, EC 4.2.1.9). Catalysed by dihydroxy-acid dehydratase: ilvD_2 (Pflav_085060).
(5) 3-Methyl-2-oxobutanoic acid <=> L-Valine. L-Valine + 2-Oxoglutarate <=> 3-Methyl-2-oxobutanoic acid + L-Glutamate (R01214, EC 2.6.1.42). Catalysed by branched-chain amino acid aminotransferase: ilvE2 (Pflav_025360), Pflav_085170.
(6) New starting compound: 2-Oxobutanoate <=> (S)-2-Aceto-2-hydroxybutanoate. Pyruvate + 2-Oxobutanoate <=> (S)-2-Aceto-2-hydroxybutanoate + CO2 (R08648, EC 2.2.1.6). Catalysed by acetolactate synthase I/II/III large subunit: ilvB_1, Pflav_043100, ilvB_3, ilvB_4; acetolactate synthase I/III small subunit: ilvH.
(7) (S)-2-Aceto-2-hydroxybutanoate <=> (R)-3-Hydroxy-3-methyl-2-oxopentanoate (R05069, EC 1.1.1.86). Catalysed by ketol-acid reductoisomerase: ilvC.
(8) (R)-3-Hydroxy-3-methyl-2-oxopentanoate => (R)-2,3-Dihydroxy-3-methylpentanoate. (R)-2,3-Dihydroxy-3-methylpentanoate + NADP+ <=> (R)-3-Hydroxy-3-methyl-2-oxopentanoate + NADPH + H+ (R05068, EC 1.1.1.86). Catalysed by ketol-acid reductoisomerase: ilvC.
(9) (R)-2,3-Dihydroxy-3-methylpentanoate <=> (S)-3-Methyl-2-oxopentanoic acid. (R)-2,3-Dihydroxy-3-methylpentanoate <=> (S)-3-Methyl-2-oxopentanoic acid + H2O (R05070, EC 4.2.1.9). Catalysed by dihydroxy-acid dehydratase: ilvD_2.
(10) (S)-3-Methyl-2-oxopentanoic acid <=> L-Isoleucine. L-Isoleucine + 2-Oxoglutarate <=> (S)-3-Methyl-2-oxopentanoic acid + L-Glutamate (R02199, EC 2.6.1.42). Catalysed by branched-chain amino acid aminotransferase: ilvE2, Pflav_085170.

## De novo purine biosynthesis, PRPP + glutamine => IMP (module M00048, complete in this genome)
(1) 5-Phospho-alpha-D-ribose 1-diphosphate + L-Glutamine <=> 5-Phosphoribosylamine. 5-Phosphoribosylamine + Diphosphate + L-Glutamate <=> L-Glutamine + 5-Phospho-alpha-D-ribose 1-diphosphate + H2O (R01072, EC 2.4.2.14). Catalysed by amidophosphoribosyltransferase: purF (Pflav_071660).
(2) 5-Phosphoribosylamine <=> 5'-Phosphoribosylglycinamide. ATP + 5-Phosphoribosylamine + Glycine <=> ADP + Orthophosphate + 5'-Phosphoribosylglycinamide (R04144, EC 6.3.4.13). Catalysed by phosphoribosylamine---glycine ligase: purD (Pflav_071390).
(3) 5'-Phosphoribosylglycinamide <=> 5'-Phosphoribosyl-N-formylglycinamide. 10-Formyltetrahydrofolate + 5'-Phosphoribosylglycinamide <=> Tetrahydrofolate + 5'-Phosphoribosyl-N-formylglycinamide (R04325, EC 2.1.2.2). Catalysed by phosphoribosylglycinamide formyltransferase 1: purN (Pflav_079090).
(4) 5'-Phosphoribosyl-N-formylglycinamide <=> 2-(Formamido)-N1-(5'-phosphoribosyl)acetamidine. ATP + 5'-Phosphoribosyl-N-formylglycinamide + L-Glutamine + H2O <=> ADP + Orthophosphate + 2-(Formamido)-N1-(5'-phosphoribosyl)acetamidine + L-Glutamate (R04463, EC 6.3.5.3). Catalysed by phosphoribosylformylglycinamidine synthase subunit PurS: Pflav_071580; phosphoribosylformylglycinamidine synthase subunit PurQ / glutaminase: purL (Pflav_071590); phosphoribosylformylglycinamidine synthase subunit PurL: Pflav_071600, Pflav_071610.
(5) 2-(Formamido)-N1-(5'-phosphoribosyl)acetamidine <=> Aminoimidazole ribotide. ATP + 2-(Formamido)-N1-(5'-phosphoribosyl)acetamidine <=> ADP + Orthophosphate + Aminoimidazole ribotide (R04208, EC 6.3.3.1). Catalysed by phosphoribosylformylglycinamidine cyclo-ligase: Pflav_071670.
(6) Aminoimidazole ribotide <=> 5-Carboxyamino-1-(5-phospho-D-ribosyl)imidazole. ATP + Aminoimidazole ribotide + HCO3- <=> ADP + Orthophosphate + 5-Carboxyamino-1-(5-phospho-D-ribosyl)imidazole (R07404, EC 6.3.4.18). Catalysed by 5-(carboxyamino)imidazole ribonucleotide synthase: purK (Pflav_062290).
(7) 5-Carboxyamino-1-(5-phospho-D-ribosyl)imidazole <=> 1-(5-Phospho-D-ribosyl)-5-amino-4-imidazolecarboxylate (R07405, EC 5.4.99.18). Catalysed by 5-(carboxyamino)imidazole ribonucleotide mutase: purE (Pflav_062280).
(8) 1-(5-Phospho-D-ribosyl)-5-amino-4-imidazolecarboxylate <=> 1-(5'-Phosphoribosyl)-5-amino-4-(N-succinocarboxamide)-imidazole. ATP + 1-(5-Phospho-D-ribosyl)-5-amino-4-imidazolecarboxylate + L-Aspartate <=> ADP + Orthophosphate + 1-(5'-Phosphoribosyl)-5-amino-4-(N-succinocarboxamide)-imidazole (R04591, EC 6.3.2.6). Catalysed by phosphoribosylaminoimidazole-succinocarboxamide synthase: Pflav_080360.
(9) 1-(5'-Phosphoribosyl)-5-amino-4-(N-succinocarboxamide)-imidazole <=> 1-(5'-Phosphoribosyl)-5-amino-4-imidazolecarboxamide. 1-(5'-Phosphoribosyl)-5-amino-4-(N-succinocarboxamide)-imidazole <=> Fumarate + 1-(5'-Phosphoribosyl)-5-amino-4-imidazolecarboxamide (R04559, EC 4.3.2.2). Catalysed by adenylosuccinate lyase: Pflav_071530.
(10) 1-(5'-Phosphoribosyl)-5-amino-4-imidazolecarboxamide <=> 1-(5'-Phosphoribosyl)-5-formamido-4-imidazolecarboxamide. 10-Formyltetrahydrofolate + 1-(5'-Phosphoribosyl)-5-amino-4-imidazolecarboxamide <=> Tetrahydrofolate + 1-(5'-Phosphoribosyl)-5-formamido-4-imidazolecarboxamide (R04560, EC 2.1.2.3). Catalysed by phosphoribosylaminoimidazolecarboxamide formyltransferase / IMP cyclohydrolase: purH (Pflav_079100).
(11) 1-(5'-Phosphoribosyl)-5-formamido-4-imidazolecarboxamide <=> IMP. IMP + H2O <=> 1-(5'-Phosphoribosyl)-5-formamido-4-imidazolecarboxamide (R01127, EC 3.5.4.10). Catalysed by phosphoribosylaminoimidazolecarboxamide formyltransferase / IMP cyclohydrolase: purH.

## Glycolysis (Embden-Meyerhof pathway), glucose => pyruvate (module M00001, complete in this genome)
(1) alpha-D-Glucose <=> alpha-D-Glucose 6-phosphate. ATP + alpha-D-Glucose <=> ADP + alpha-D-Glucose 6-phosphate (R01786, EC 2.7.1.2). Catalysed by glucokinase: Pflav_030420, Pflav_053070, Pflav_066620. Alternatively: Polyphosphate + alpha-D-Glucose <=> Polyphosphate + alpha-D-Glucose 6-phosphate (R02189, EC 2.7.1.63). Catalysed by polyphosphate glucokinase: Pflav_051290.
(2) alpha-D-Glucose 6-phosphate <=> D-Fructose 6-phosphate. Reaction R13199 (pgi, pgi2, Pflav_061720), as in step 9 of module M00004.
(3) D-Fructose 6-phosphate <=> D-Fructose 1,6-bisphosphate. ATP + D-Fructose 6-phosphate <=> ADP + D-Fructose 1,6-bisphosphate (R00756, EC 2.7.1.11). Catalysed by 6-phosphofructokinase 1: pfkA (Pflav_082050); ATP-dependent phosphofructokinase / diphosphate-dependent phosphofructokinase: pfkA1 (Pflav_052950).
(4) D-Fructose 1,6-bisphosphate <=> Glycerone phosphate + D-Glyceraldehyde 3-phosphate (R01068, EC 4.1.2.13). Catalysed by fructose-bisphosphate aldolase, class II: fba (Pflav_068820); fructose-bisphosphate aldolase, class I: Pflav_029110.
(5) Glycerone phosphate <=> D-Glyceraldehyde 3-phosphate. D-Glyceraldehyde 3-phosphate <=> Glycerone phosphate (R01015, EC 5.3.1.1). Catalysed by triosephosphate isomerase (TIM): tpiA (Pflav_049980).
(6) D-Glyceraldehyde 3-phosphate <=> 3-Phospho-D-glyceroyl phosphate. D-Glyceraldehyde 3-phosphate + Orthophosphate + NAD+ <=> 3-Phospho-D-glyceroyl phosphate + NADH + H+ (R01061, EC 1.2.1.12). Catalysed by glyceraldehyde 3-phosphate dehydrogenase (phosphorylating): Pflav_014330, gapA (Pflav_050000).
(7) 3-Phospho-D-glyceroyl phosphate <=> 3-Phospho-D-glycerate. ATP + 3-Phospho-D-glycerate <=> ADP + 3-Phospho-D-glyceroyl phosphate (R01512, EC 2.7.2.3). Catalysed by phosphoglycerate kinase: pgk (Pflav_049990).
(8) 3-Phospho-D-glycerate <=> 2-Phospho-D-glycerate. 2-Phospho-D-glycerate <=> 3-Phospho-D-glycerate (R01518, EC 5.4.2.11). Catalysed by 2,3-bisphosphoglycerate-dependent phosphoglycerate mutase: gpmA (Pflav_065780).
(9) 2-Phospho-D-glycerate <=> Phosphoenolpyruvate. 2-Phospho-D-glycerate <=> Phosphoenolpyruvate + H2O (R00658, EC 4.2.1.11). Catalysed by enolase 1/2/3: eno1 (Pflav_079500), Pflav_079510, Pflav_081640.
(10) Phosphoenolpyruvate <=> Pyruvate. ATP + Pyruvate <=> ADP + Phosphoenolpyruvate (R00200, EC 2.7.1.40). Catalysed by pyruvate kinase: Pflav_003930.

## Lysine biosynthesis, succinyl-DAP pathway, aspartate => lysine (module M00016, complete in this genome)
(1) L-Aspartate <=> 4-Phospho-L-aspartate. ATP + L-Aspartate <=> ADP + 4-Phospho-L-aspartate (R00480, EC 2.7.2.4). Catalysed by aspartate kinase: Pflav_068120.
(2) 4-Phospho-L-aspartate <=> L-Aspartate 4-semialdehyde. L-Aspartate 4-semialdehyde + Orthophosphate + NADP+ <=> 4-Phospho-L-aspartate + NADPH + H+ (R02291, EC 1.2.1.11). Catalysed by aspartate-semialdehyde dehydrogenase: asd_1 (Pflav_037690), asd_2 (Pflav_068110).
(3) L-Aspartate 4-semialdehyde <=> (2S,4S)-4-Hydroxy-2,3,4,5-tetrahydrodipicolinate. L-Aspartate 4-semialdehyde + Pyruvate <=> (2S,4S)-4-Hydroxy-2,3,4,5-tetrahydrodipicolinate + H2O (R10147, EC 4.3.3.7). Catalysed by 4-hydroxy-tetrahydrodipicolinate synthase: Pflav_017050, Pflav_017440, dapA_1 (Pflav_030040), dapA_2 (Pflav_046480), dapA2 (Pflav_087450).
(4) (2S,4S)-4-Hydroxy-2,3,4,5-tetrahydrodipicolinate <=> 2,3,4,5-Tetrahydrodipicolinate. 2,3,4,5-Tetrahydrodipicolinate + NAD+ + H2O <=> (2S,4S)-4-Hydroxy-2,3,4,5-tetrahydrodipicolinate + NADH + H+ (R04198, EC 1.17.1.8). Catalysed by 4-hydroxy-tetrahydrodipicolinate reductase: dapB (Pflav_087320). Alternatively: 2,3,4,5-Tetrahydrodipicolinate + NADP+ + H2O <=> (2S,4S)-4-Hydroxy-2,3,4,5-tetrahydrodipicolinate + NADPH + H+ (R04199, EC 1.17.1.8). Catalysed by 4-hydroxy-tetrahydrodipicolinate reductase: dapB.
(5) 2,3,4,5-Tetrahydrodipicolinate <=> N-Succinyl-2-L-amino-6-oxoheptanedioate. Succinyl-CoA + 2,3,4,5-Tetrahydrodipicolinate + H2O <=> CoA + N-Succinyl-2-L-amino-6-oxoheptanedioate (R04365, EC 2.3.1.117). Catalysed by 2,3,4,5-tetrahydropyridine-2,6-dicarboxylate N-succinyltransferase: dapD (Pflav_062770).
(6) N-Succinyl-2-L-amino-6-oxoheptanedioate <=> N-Succinyl-LL-2,6-diaminoheptanedioate. N-Succinyl-LL-2,6-diaminoheptanedioate + 2-Oxoglutarate <=> N-Succinyl-2-L-amino-6-oxoheptanedioate + L-Glutamate (R04475, EC 2.6.1.17). Catalysed by acetylornithine/N-succinyldiaminopimelate aminotransferase: Pflav_004630, Pflav_006930, Pflav_007370; N-succinyldiaminopimelate aminotransferase: Pflav_034460, Pflav_078420.
(7) N-Succinyl-LL-2,6-diaminoheptanedioate <=> LL-2,6-Diaminoheptanedioate. N-Succinyl-LL-2,6-diaminoheptanedioate + H2O <=> Succinate + LL-2,6-Diaminoheptanedioate (R02734, EC 3.5.1.18). Catalysed by succinyl-diaminopimelate desuccinylase: Pflav_002240, Pflav_062760.
(8) LL-2,6-Diaminoheptanedioate <=> meso-2,6-Diaminoheptanedioate (R02735, EC 5.1.1.7). Catalysed by diaminopimelate epimerase: dapF (Pflav_088190).
(9) meso-2,6-Diaminoheptanedioate <=> L-Lysine. meso-2,6-Diaminoheptanedioate <=> L-Lysine + CO2 (R00451, EC 4.1.1.20). Catalysed by diaminopimelate decarboxylase: lysA_1 (Pflav_022860), lysA_2 (Pflav_059260).

## Riboflavin biosynthesis, plants and bacteria, GTP => riboflavin/FMN/FAD (module M00125, complete in this genome)
(1) GTP <=> 2,5-Diamino-6-(5-phospho-D-ribosylamino)pyrimidin-4(3H)-one. GTP + 4 H2O <=> Formate + 2,5-Diamino-6-(5-phospho-D-ribosylamino)pyrimidin-4(3H)-one + 2 Orthophosphate (R00425, EC 3.5.4.25). Catalysed by 3,4-dihydroxy 2-butanone 4-phosphate synthase / GTP cyclohydrolase II: ribA (Pflav_007090).
(2) 2,5-Diamino-6-(5-phospho-D-ribosylamino)pyrimidin-4(3H)-one <=> 5-Amino-6-(5'-phosphoribosylamino)uracil. 2,5-Diamino-6-(5-phospho-D-ribosylamino)pyrimidin-4(3H)-one + H2O <=> 5-Amino-6-(5'-phosphoribosylamino)uracil + Ammonia (R03459, EC 3.5.4.26). Catalysed by diaminohydroxyphosphoribosylaminopyrimidine deaminase / 5-amino-6-(5-phosphoribosylamino)uracil reductase: Pflav_007070.
(3) 5-Amino-6-(5'-phosphoribosylamino)uracil <=> 5-Amino-6-(5'-phospho-D-ribitylamino)uracil. 5-Amino-6-(5'-phospho-D-ribitylamino)uracil + NADP+ <=> 5-Amino-6-(5'-phosphoribosylamino)uracil + NADPH + H+ (R03458, EC 1.1.1.193). Catalysed by diaminohydroxyphosphoribosylaminopyrimidine deaminase / 5-amino-6-(5-phosphoribosylamino)uracil reductase: Pflav_007070.
(4) 5-Amino-6-(5'-phospho-D-ribitylamino)uracil <=> 5-Amino-6-(1-D-ribitylamino)uracil. 5-Amino-6-(5'-phospho-D-ribitylamino)uracil + H2O <=> 5-Amino-6-(1-D-ribitylamino)uracil + Orthophosphate (R07280, EC 3.1.3.104). Catalysed by FMN hydrolase / 5-amino-6-(5-phospho-D-ribitylamino)uracil phosphatase: Pflav_066930.
(5) New starting compound: D-Ribulose 5-phosphate <=> L-3,4-Dihydroxybutan-2-one 4-phosphate. D-Ribulose 5-phosphate <=> L-3,4-Dihydroxybutan-2-one 4-phosphate + Formate (R07281, EC 4.1.99.12). Catalysed by 3,4-dihydroxy 2-butanone 4-phosphate synthase / GTP cyclohydrolase II: ribA.
(6) 5-Amino-6-(1-D-ribitylamino)uracil + L-3,4-Dihydroxybutan-2-one 4-phosphate <=> 6,7-Dimethyl-8-(D-ribityl)lumazine. 5-Amino-6-(1-D-ribitylamino)uracil + L-3,4-Dihydroxybutan-2-one 4-phosphate <=> 6,7-Dimethyl-8-(D-ribityl)lumazine + 2 H2O + Orthophosphate (R04457, EC 2.5.1.78). Catalysed by 6,7-dimethyl-8-ribityllumazine synthase: ribE (Pflav_007100).
(7) 6,7-Dimethyl-8-(D-ribityl)lumazine <=> Riboflavin. 2 6,7-Dimethyl-8-(D-ribityl)lumazine <=> Riboflavin + 5-Amino-6-(1-D-ribitylamino)uracil (R00066, EC 2.5.1.9). Catalysed by riboflavin synthase: Pflav_007080.
(8) Riboflavin <=> FMN. ATP + Riboflavin <=> ADP + FMN (R00549, EC 2.7.1.26). Catalysed by riboflavin kinase / FMN adenylyltransferase: Pflav_087280.
(9) FMN <=> FAD. ATP + FMN <=> Diphosphate + FAD (R00161, EC 2.7.7.2). Catalysed by riboflavin kinase / FMN adenylyltransferase: Pflav_087280.

## Gluconeogenesis, oxaloacetate => fructose-6P (module M00003, complete in this genome)
(1) Oxaloacetate <=> Phosphoenolpyruvate. GTP + Oxaloacetate <=> GDP + Phosphoenolpyruvate + CO2 (R00431, EC 4.1.1.32). Catalysed by phosphoenolpyruvate carboxykinase (GTP): pckA (Pflav_063430). Alternatively: ITP + Oxaloacetate <=> IDP + Phosphoenolpyruvate + CO2 (R00726, EC 4.1.1.32). Catalysed by phosphoenolpyruvate carboxykinase (GTP): pckA.
(2) Phosphoenolpyruvate <=> 2-Phospho-D-glycerate. Reaction R00658 (eno1, Pflav_079510, Pflav_081640), as in step 9 of module M00001.
(3) 2-Phospho-D-glycerate <=> 3-Phospho-D-glycerate. Reaction R01518 (gpmA), as in step 8 of module M00001.
(4) 3-Phospho-D-glycerate <=> 3-Phospho-D-glyceroyl phosphate. Reaction R01512 (pgk), as in step 7 of module M00001.
(5) 3-Phospho-D-glyceroyl phosphate <=> D-Glyceraldehyde 3-phosphate. Reaction R01061 (Pflav_014330, gapA), as in step 6 of module M00001.
(6) D-Glyceraldehyde 3-phosphate <=> Glycerone phosphate. Reaction R01015 (tpiA), as in step 5 of module M00001.
(7) Glycerone phosphate + D-Glyceraldehyde 3-phosphate <=> D-Fructose 1,6-bisphosphate. Reaction R01068 (fba, Pflav_029110), as in step 4 of module M00001.
(8) D-Fructose 1,6-bisphosphate <=> D-Fructose 6-phosphate. D-Fructose 1,6-bisphosphate + H2O <=> D-Fructose 6-phosphate + Orthophosphate (R00762, EC 3.1.3.11). Catalysed by fructose-1,6-bisphosphatase II: glpX (Pflav_063270).

## Heme biosynthesis, bacteria, glutamyl-tRNA => coproporphyrin III => heme (module M00926, complete in this genome)
(1) L-Glutamyl-tRNA(Glu) <=> (S)-4-Amino-5-oxopentanoate. L-Glutamyl-tRNA(Glu) + NADPH + H+ <=> (S)-4-Amino-5-oxopentanoate + tRNA(Glu) + NADP+ (R04109, EC 1.2.1.70). Catalysed by glutamyl-tRNA reductase: hemA (Pflav_065480).
(2) (S)-4-Amino-5-oxopentanoate <=> 5-Aminolevulinate. 5-Aminolevulinate <=> (S)-4-Amino-5-oxopentanoate (R02272, EC 5.4.3.8). Catalysed by glutamate-1-semialdehyde 2,1-aminomutase: Pflav_023320, Pflav_043880, hemL (Pflav_073830).
(3) 5-Aminolevulinate <=> Porphobilinogen. 2 5-Aminolevulinate <=> Porphobilinogen + 2 H2O (R00036, EC 4.2.1.24). Catalysed by porphobilinogen synthase: hemB (Pflav_065450).
(4) Porphobilinogen <=> Hydroxymethylbilane. 4 Porphobilinogen + H2O <=> Hydroxymethylbilane + 4 Ammonia (R00084, EC 2.5.1.61). Catalysed by hydroxymethylbilane synthase: hemC (Pflav_065470).
(5) Hydroxymethylbilane <=> Uroporphyrinogen III. Hydroxymethylbilane <=> Uroporphyrinogen III + H2O (R03165, EC 4.2.1.75). Catalysed by uroporphyrinogen-III synthase: Pflav_078280; uroporphyrinogen III methyltransferase / synthase: hemD (Pflav_065460).
(6) Uroporphyrinogen III <=> Coproporphyrinogen III. Uroporphyrinogen III <=> Coproporphyrinogen III + 4 CO2 (R03197, EC 4.1.1.37). Catalysed by uroporphyrinogen decarboxylase: hemE (Pflav_088990).
(7) Coproporphyrinogen III <=> Coproporphyrin III. Coproporphyrinogen III + 3 Oxygen <=> Coproporphyrin III + 3 Hydrogen peroxide (R04178, EC 1.3.3.15). Catalysed by protoporphyrinogen/coproporphyrinogen III oxidase: hemY (Pflav_089010).
(8) Coproporphyrin III <=> Fe-coproporphyrin III. Fe-coproporphyrin III + 2 H+ <=> Coproporphyrin III + Fe2+ (R11329, EC 4.99.1.9). Catalysed by protoporphyrin/coproporphyrin ferrochelatase: hemH (Pflav_049030).
(9) Fe-coproporphyrin III <=> Heme. Fe-coproporphyrin III + 2 Hydrogen peroxide <=> Heme + 2 CO2 + 4 H2O (R11522, EC 1.3.98.5). Catalysed by hydrogen peroxide-dependent heme synthase: Pflav_089020.

## Deoxyribonucleotide biosynthesis, ADP/GDP/CDP/UDP => dATP/dGTP/dCTP/dUTP (module M00053, complete in this genome)
(1) ADP <=> dADP. dADP + Thioredoxin disulfide + H2O <=> Thioredoxin + ADP (R02017, EC 1.17.4.1). Catalysed by ribonucleoside-diphosphate reductase alpha chain: Pflav_028720, nrdA (Pflav_088280); ribonucleoside-diphosphate reductase beta chain: nrdB (Pflav_028730).
(2) dADP <=> dATP. ATP + dADP <=> ADP + dATP (R01137, EC 2.7.4.6). Catalysed by nucleoside-diphosphate kinase: ndk (Pflav_058160).
(3) New starting compound: GDP <=> dGDP. dGDP + Thioredoxin disulfide + H2O <=> GDP + Thioredoxin (R02019, EC 1.17.4.1). Catalysed by ribonucleoside-diphosphate reductase alpha chain: Pflav_028720, nrdA; ribonucleoside-diphosphate reductase beta chain: nrdB.
(4) dGDP <=> dGTP. ATP + dGDP <=> ADP + dGTP (R01857, EC 2.7.4.6). Catalysed by nucleoside-diphosphate kinase: ndk.
(5) New starting compound: CDP <=> dCDP. dCDP + Thioredoxin disulfide + H2O <=> Thioredoxin + CDP (R02024, EC 1.17.4.1). Catalysed by ribonucleoside-diphosphate reductase alpha chain: Pflav_028720, nrdA; ribonucleoside-diphosphate reductase beta chain: nrdB.
(6) dCDP <=> dCTP. ATP + dCDP <=> ADP + dCTP (R02326, EC 2.7.4.6). Catalysed by nucleoside-diphosphate kinase: ndk.
(7) New starting compound: UDP <=> dUDP. dUDP + Thioredoxin disulfide + H2O <=> Thioredoxin + UDP (R02018, EC 1.17.4.1). Catalysed by ribonucleoside-diphosphate reductase alpha chain: Pflav_028720, nrdA; ribonucleoside-diphosphate reductase beta chain: nrdB.
(8) dUDP <=> dUTP. ATP + dUDP <=> ADP + dUTP (R02331, EC 2.7.4.6). Catalysed by nucleoside-diphosphate kinase: ndk.

## Siroheme biosynthesis, glutamyl-tRNA => siroheme (module M00846, complete in this genome)
(1) L-Glutamyl-tRNA(Glu) <=> (S)-4-Amino-5-oxopentanoate. Reaction R04109 (hemA), as in step 1 of module M00926.
(2) (S)-4-Amino-5-oxopentanoate <=> 5-Aminolevulinate. Reaction R02272 (Pflav_023320, Pflav_043880, hemL), as in step 2 of module M00926.
(3) 5-Aminolevulinate <=> Porphobilinogen. Reaction R00036 (hemB), as in step 3 of module M00926.
(4) Porphobilinogen <=> Hydroxymethylbilane. Reaction R00084 (hemC), as in step 4 of module M00926.
(5) Hydroxymethylbilane <=> Uroporphyrinogen III. Reaction R03165 (Pflav_078280, hemD), as in step 5 of module M00926.
(6) Uroporphyrinogen III <=> Precorrin 2. 2 S-Adenosyl-L-methionine + Uroporphyrinogen III <=> 2 S-Adenosyl-L-homocysteine + Precorrin 2 (R03194, EC 2.1.1.107). Catalysed by uroporphyrin-III C-methyltransferase / precorrin-2 dehydrogenase / sirohydrochlorin ferrochelatase: cysG (Pflav_083720); uroporphyrinogen III methyltransferase / synthase: hemD.
(7) Precorrin 2 <=> Sirohydrochlorin. Precorrin 2 + NAD+ <=> Sirohydrochlorin + NADH + H+ (R03947, EC 1.3.1.76). Catalysed by uroporphyrin-III C-methyltransferase / precorrin-2 dehydrogenase / sirohydrochlorin ferrochelatase: cysG.
(8) Sirohydrochlorin <=> Siroheme. Siroheme + 2 H+ <=> Fe2+ + Sirohydrochlorin (R02864, EC 4.99.1.4). Catalysed by uroporphyrin-III C-methyltransferase / precorrin-2 dehydrogenase / sirohydrochlorin ferrochelatase: cysG.

## UDP-MurNAc biosynthesis, Fru-6P => UDP-MurNAc (module M00995, complete in this genome)
(1) D-Fructose 6-phosphate <=> D-Glucosamine 6-phosphate. L-Glutamine + D-Fructose 6-phosphate <=> L-Glutamate + D-Glucosamine 6-phosphate (R00768, EC 2.6.1.16). Catalysed by glutamine---fructose-6-phosphate transaminase (isomerizing): glmS (Pflav_078440), Pflav_080640.
(2) D-Glucosamine 6-phosphate <=> alpha-D-Glucosamine 1-phosphate. alpha-D-Glucosamine 1-phosphate <=> D-Glucosamine 6-phosphate (R02060, EC 5.4.2.10). Catalysed by phosphoglucosamine mutase: glmM (Pflav_078410).
(3) alpha-D-Glucosamine 1-phosphate <=> N-Acetyl-alpha-D-glucosamine 1-phosphate. Acetyl-CoA + alpha-D-Glucosamine 1-phosphate <=> CoA + N-Acetyl-alpha-D-glucosamine 1-phosphate (R05332, EC 2.3.1.157). Catalysed by bifunctional UDP-N-acetylglucosamine pyrophosphorylase / glucosamine-1-phosphate N-acetyltransferase: glmU (Pflav_064490).
(4) N-Acetyl-alpha-D-glucosamine 1-phosphate <=> UDP-N-acetyl-alpha-D-glucosamine. UTP + N-Acetyl-alpha-D-glucosamine 1-phosphate <=> Diphosphate + UDP-N-acetyl-alpha-D-glucosamine (R00416, EC 2.7.7.23). Catalysed by bifunctional UDP-N-acetylglucosamine pyrophosphorylase / glucosamine-1-phosphate N-acetyltransferase: glmU.
(5) UDP-N-acetyl-alpha-D-glucosamine <=> UDP-N-acetyl-3-(1-carboxyvinyl)-D-glucosamine. Phosphoenolpyruvate + UDP-N-acetyl-alpha-D-glucosamine <=> UDP-N-acetyl-3-(1-carboxyvinyl)-D-glucosamine + Orthophosphate (R00660, EC 2.5.1.7). Catalysed by UDP-N-acetylglucosamine 1-carboxyvinyltransferase: murA_1 (Pflav_053510), murA_2 (Pflav_058840).
(6) UDP-N-acetyl-3-(1-carboxyvinyl)-D-glucosamine <=> UDP-N-acetylmuramate. UDP-N-acetylmuramate + NAD+ <=> UDP-N-acetyl-3-(1-carboxyvinyl)-D-glucosamine + NADH + H+ (R03191, EC 1.3.1.98). Catalysed by UDP-N-acetylmuramate dehydrogenase: murB (Pflav_065870). Alternatively: UDP-N-acetylmuramate + NADP+ <=> UDP-N-acetyl-3-(1-carboxyvinyl)-D-glucosamine + NADPH + H+ (R03192, EC 1.3.1.98). Catalysed by UDP-N-acetylmuramate dehydrogenase: murB.

## Glyoxylate cycle (module M00012, complete in this genome)
(1) Acetyl-CoA + Oxaloacetate <=> Citrate. Reaction R00351 (gltA, Pflav_075560), as in step 1 of module M00009.
(2) Citrate <=> cis-Aconitate. Reaction R01325 (acnA), as in step 2 of module M00009.
(3) cis-Aconitate <=> Isocitrate. Reaction R01900 (acnA), as in step 2 of module M00009.
(4) Isocitrate <=> Glyoxylate. Isocitrate <=> Succinate + Glyoxylate (R00479, EC 4.1.3.1). Catalysed by isocitrate/methylisocitrate lyase: aceA (Pflav_044170).
(5) Acetyl-CoA + Glyoxylate <=> (S)-Malate. (S)-Malate + CoA <=> Acetyl-CoA + H2O + Glyoxylate (R00472, EC 2.3.3.9). Catalysed by malate synthase: aceB_1 (Pflav_044180), aceB_2 (Pflav_050920).
(6) (S)-Malate <=> Oxaloacetate. Reaction R00342 (mdh), as in step 10 of module M00009.

## Threonine biosynthesis, aspartate => homoserine => threonine (module M00018, complete in this genome)
(1) L-Aspartate <=> 4-Phospho-L-aspartate. Reaction R00480 (Pflav_068120), as in step 1 of module M00016.
(2) 4-Phospho-L-aspartate <=> L-Aspartate 4-semialdehyde. Reaction R02291 (asd_1, asd_2), as in step 2 of module M00016.
(3) L-Aspartate 4-semialdehyde <=> L-Homoserine. L-Homoserine + NAD+ <=> L-Aspartate 4-semialdehyde + NADH + H+ (R01773, EC 1.1.1.3). Catalysed by homoserine dehydrogenase: Pflav_059250. Alternatively: L-Homoserine + NADP+ <=> L-Aspartate 4-semialdehyde + NADPH + H+ (R01775, EC 1.1.1.3). Catalysed by homoserine dehydrogenase: Pflav_059250.
(4) L-Homoserine <=> O-Phospho-L-homoserine. ATP + L-Homoserine <=> ADP + O-Phospho-L-homoserine (R01771, EC 2.7.1.39). Catalysed by homoserine kinase: thrB (Pflav_059170).
(5) O-Phospho-L-homoserine <=> L-Threonine. O-Phospho-L-homoserine + H2O <=> L-Threonine + Orthophosphate (R01466, EC 4.2.3.1). Catalysed by threonine synthase: Pflav_022420, Pflav_059230, Pflav_066520, thrC (Pflav_081240).

## Lycopene biosynthesis, geranylgeranyl-PP => lycopene (module M00097, complete in this genome)
(1) Geranylgeranyl diphosphate <=> Prephytoene diphosphate. 2 Geranylgeranyl diphosphate <=> Diphosphate + Prephytoene diphosphate (R02065, EC 2.5.1.32). Catalysed by 15-cis-phytoene synthase: crtB_1 (Pflav_027710), crtB_2 (Pflav_039050).
